Fatty acid synthesis in Roseomonas mucosa ATCC BAA-692 (part 1 of 2)
Subsystem of AGORA 1.03 Roseomonas mucosa ATCC BAA-692, a genome-scale metabolic model of Roseomonas mucosa ATCC BAA-692. It holds 151 reactions and 38 genes.

reaction | equation | compartment | EC | gene rule | PMID
EAR100x: enoyl-[acyl-carrier-protein] reductase (NADH) (n-C10:0) | proton + Nicotinamide adenine dinucleotide - reduced + trans-Dec-2-enoyl-[acyl-carrier protein] => Decanoyl-ACP (n-C10:0ACP) + Nicotinamide adenine dinucleotide | cytosol | 2.3.1.- | g.242544.CDS.2825 or g.242544.CDS.2582 | -
3OAS120: 3-oxoacyl-[acyl-carrier-protein] synthase (n-C12:0) | Decanoyl-ACP (n-C10:0ACP) + proton + Malonyl-[acyl-carrier protein] => 3-Oxododecanoyl-[acyl-carrier protein] + acyl carrier protein + carbon dioxide | cytosol | 2.3.1.86 | (g.242544.CDS.381 or g.242544.CDS.3067) and g.242544.CDS.1769 | -
3OAR120: 3-oxoacyl-[acyl-carrier-protein] reductase (n-C12:0) | 3-Oxododecanoyl-[acyl-carrier protein] + proton + Nicotinamide adenine dinucleotide phosphate - reduced <=> (R)-3-Hydroxydodecanoyl-[acyl-carrier protein] + Nicotinamide adenine dinucleotide phosphate | cytosol | 1.1.1.100, 2.3.1.-, 2.3.1.85 | g.242544.CDS.3954 or g.242544.CDS.639 or g.242544.CDS.184 or g.242544.CDS.4277 or g.242544.CDS.299 or g.242544.CDS.3292 or g.242544.CDS.111 or g.242544.CDS.2814 or g.242544.CDS.1169 or g.242544.CDS.818 or g.242544.CDS.2079 or g.242544.CDS.674 or g.242544.CDS.3189 or g.242544.CDS.2953 or g.242544.CDS.1345 or g.242544.CDS.2710 or g.242544.CDS.2005 | -
AACPS7: acyl-[acyl-carrier-protein] synthetase  (n-C12:0) | acyl carrier protein + ATP + laurate => AMP + Dodecanoyl-ACP (n-C12:0ACP) + Diphosphate | cytosol | 6.2.1. | - | -
3OAS140: 3-oxoacyl-[acyl-carrier-protein] synthase (n-C14:0) | Dodecanoyl-ACP (n-C12:0ACP) + proton + Malonyl-[acyl-carrier protein] => 3-Oxotetradecanoyl-[acyl-carrier protein] + acyl carrier protein + carbon dioxide | cytosol | 2.3.1.86 | (g.242544.CDS.381 or g.242544.CDS.3067) and g.242544.CDS.1769 | -
3OAR140: 3-oxoacyl-[acyl-carrier-protein] reductase (n-C14:0) | 3-Oxotetradecanoyl-[acyl-carrier protein] + proton + Nicotinamide adenine dinucleotide phosphate - reduced <=> (R)-3-Hydroxytetradecanoyl-[acyl-carrier protein] + Nicotinamide adenine dinucleotide phosphate | cytosol | 1.1.1.100, 2.3.1.-, 2.3.1.85 | g.242544.CDS.3189 or g.242544.CDS.2953 or g.242544.CDS.1345 or g.242544.CDS.2710 or g.242544.CDS.2005 or g.242544.CDS.2814 or g.242544.CDS.818 or g.242544.CDS.1169 or g.242544.CDS.2079 or g.242544.CDS.674 or g.242544.CDS.4277 or g.242544.CDS.299 or g.242544.CDS.3292 or g.242544.CDS.111 or g.242544.CDS.3954 or g.242544.CDS.639 or g.242544.CDS.184 | -
FAS140ACPrev: Fatty-acyl-ACP synthase (n-C14:0ACP), reversed | acyl carrier protein + carbon dioxide + Water + Myristoyl-ACP (n-C14:0ACP) + 2 Nicotinamide adenine dinucleotide phosphate => Dodecanoyl-ACP (n-C12:0ACP) + 3 proton + Malonyl-[acyl-carrier protein] + 2 Nicotinamide adenine dinucleotide phosphate - reduced | cytosol | - | unknown gene | -
3OAS100: 3-oxoacyl-[acyl-carrier-protein] synthase (n-C10:0) | proton + Malonyl-[acyl-carrier protein] + Octanoyl-ACP (n-C8:0ACP) => 3-Oxodecanoyl-[acyl-carrier protein] + acyl carrier protein + carbon dioxide | cytosol | 2.3.1.86 | g.242544.CDS.1769 and (g.242544.CDS.381 or g.242544.CDS.3067) | -
3OAR100: 3-oxoacyl-[acyl-carrier-protein] reductase (n-C10:0) | 3-Oxodecanoyl-[acyl-carrier protein] + proton + Nicotinamide adenine dinucleotide phosphate - reduced <=> (R)-3-Hydroxydecanoyl-[acyl-carrier protein] + Nicotinamide adenine dinucleotide phosphate | cytosol | 1.1.1.100, 2.3.1.-, 2.3.1.85 | g.242544.CDS.111 or g.242544.CDS.3292 or g.242544.CDS.299 or g.242544.CDS.4277 or g.242544.CDS.184 or g.242544.CDS.639 or g.242544.CDS.3954 or g.242544.CDS.2005 or g.242544.CDS.2710 or g.242544.CDS.1345 or g.242544.CDS.2953 or g.242544.CDS.3189 or g.242544.CDS.674 or g.242544.CDS.2079 or g.242544.CDS.1169 or g.242544.CDS.818 or g.242544.CDS.2814 | -
3OAS10M11: 10-methyl-undecanoyl-ACPmalonyl-[acyl-carrier-protein] C-acyltransferase (decarboxylating) | 10-methyl-undecanoyl-ACP + proton + Malonyl-[acyl-carrier protein] => 12-methyl-3-oxo-tridecanoyl-ACP + acyl carrier protein + carbon dioxide | cytosol | - | (g.242544.CDS.381 or g.242544.CDS.3067) and g.242544.CDS.1769 | -
3OAR12M13: 12-methyl-3-oxo-tridecanoyl-ACPNADP+ oxidoreductase | 12-methyl-3-oxo-tridecanoyl-ACP + proton + Nicotinamide adenine dinucleotide phosphate - reduced <=> 12-methyl-3-hydroxy-tridecanoyl-ACP + Nicotinamide adenine dinucleotide phosphate | cytosol | - | g.242544.CDS.184 or g.242544.CDS.639 or g.242544.CDS.3954 or g.242544.CDS.111 or g.242544.CDS.3292 or g.242544.CDS.299 or g.242544.CDS.4277 or g.242544.CDS.674 or g.242544.CDS.2079 or g.242544.CDS.1169 or g.242544.CDS.818 or g.242544.CDS.2814 or g.242544.CDS.2005 or g.242544.CDS.2710 or g.242544.CDS.1345 or g.242544.CDS.2953 or g.242544.CDS.3189 | -
3OAS10M12: 10-methyl-dodecanoyl-ACPmalonyl-[acyl-carrier-protein] C-acyltransferase (decarboxylating) | 10-methyl-dodecanoyl-ACP + proton + Malonyl-[acyl-carrier protein] => 12-methyl-3-oxo-tetra-decanoyl-ACP + acyl carrier protein + carbon dioxide | cytosol | - | (g.242544.CDS.381 or g.242544.CDS.3067) and g.242544.CDS.1769 | -
3OAR12M14: 12-methyl-3-oxo-tetra-decanoyl-ACPNADP+ oxidoreductase | 12-methyl-3-oxo-tetra-decanoyl-ACP + proton + Nicotinamide adenine dinucleotide phosphate - reduced <=> 12-methyl-3-hydroxy-tetra-decanoyl-ACP + Nicotinamide adenine dinucleotide phosphate | cytosol | - | g.242544.CDS.3292 or g.242544.CDS.111 or g.242544.CDS.4277 or g.242544.CDS.299 or g.242544.CDS.3954 or g.242544.CDS.184 or g.242544.CDS.639 or g.242544.CDS.1345 or g.242544.CDS.2953 or g.242544.CDS.2710 or g.242544.CDS.2005 or g.242544.CDS.3189 or g.242544.CDS.674 or g.242544.CDS.2079 or g.242544.CDS.1169 or g.242544.CDS.818 or g.242544.CDS.2814 | -
3HAD12M14: 12-methyl-3-hydroxy-tetra-decanoyl-ACP hydro-lyase | 12-methyl-3-hydroxy-tetra-decanoyl-ACP => 12-methyl-trans-tetra-dec-2-enoyl-ACP + Water | cytosol | - | unknown gene | -
EAR12M14: 12mtmrs2eACP[c][e]:nad[c]P+ oxidoreductase (A-specific) | 12-methyl-trans-tetra-dec-2-enoyl-ACP + proton + Nicotinamide adenine dinucleotide phosphate - reduced => 12-methyl-tetra-decanoyl-ACP + Nicotinamide adenine dinucleotide phosphate | cytosol | - | g.242544.CDS.445 | -
3OAS12M14: 12-methyl-tetra-decanoyl-ACPmalonyl-[acyl-carrier-protein] C-acyltransferase (decarboxylating) | 12-methyl-tetra-decanoyl-ACP + proton + Malonyl-[acyl-carrier protein] => 14-methyl-3-oxo-hexa-decanoyl-ACP + acyl carrier protein + carbon dioxide | cytosol | - | (g.242544.CDS.381 or g.242544.CDS.3067) and g.242544.CDS.1769 | -
3OAR14M16: 14-methyl-3-oxo-hexa-decanoyl-ACPNADP+ oxidoreductase | 14-methyl-3-oxo-hexa-decanoyl-ACP + proton + Nicotinamide adenine dinucleotide phosphate - reduced <=> 14-methyl-3-hydroxy-hexa-decanoyl-ACP + Nicotinamide adenine dinucleotide phosphate | cytosol | - | g.242544.CDS.3954 or g.242544.CDS.184 or g.242544.CDS.639 or g.242544.CDS.3292 or g.242544.CDS.111 or g.242544.CDS.4277 or g.242544.CDS.299 or g.242544.CDS.2079 or g.242544.CDS.674 or g.242544.CDS.818 or g.242544.CDS.1169 or g.242544.CDS.2814 or g.242544.CDS.1345 or g.242544.CDS.2953 or g.242544.CDS.2710 or g.242544.CDS.2005 or g.242544.CDS.3189 | -
3HAD14M16: 14-methyl-3-hydroxy-hexa-decanoyl-ACP hydro-lyase | 14-methyl-3-hydroxy-hexa-decanoyl-ACP => 14-methyl-trans-hexa-dec-2-enoyl-ACP + Water | cytosol | - | unknown gene | -
EAR14M16: 14mtpalm2eACP[c][e]:nad[c]P+ oxidoreductase (A-specific) | 14-methyl-trans-hexa-dec-2-enoyl-ACP + proton + Nicotinamide adenine dinucleotide phosphate - reduced => 14-methyl-hexa-decanoyl-ACP + Nicotinamide adenine dinucleotide phosphate | cytosol | - | g.242544.CDS.445 | -
EAR14M16x: 14-methyl-trans-hexa-dec-2-enoyl-ACPNAD+ oxidoreductase (A-specific) | 14-methyl-trans-hexa-dec-2-enoyl-ACP + proton + Nicotinamide adenine dinucleotide - reduced => 14-methyl-hexa-decanoyl-ACP + Nicotinamide adenine dinucleotide | cytosol | - | g.242544.CDS.2825 or g.242544.CDS.2582 | -
EAR12M14x: 12-methyl-trans-tetra-dec-2-enoyl-ACPNAD+ oxidoreductase (A-specific) | 12-methyl-trans-tetra-dec-2-enoyl-ACP + proton + Nicotinamide adenine dinucleotide - reduced => 12-methyl-tetra-decanoyl-ACP + Nicotinamide adenine dinucleotide | cytosol | - | g.242544.CDS.2825 or g.242544.CDS.2582 | -
3OAS11M12: 11-methyl-dodecanoyl-ACPmalonyl-[acyl-carrier-protein] C-acyltransferase (decarboxylating) | 11-methyl-dodecanoyl-ACP + proton + Malonyl-[acyl-carrier protein] => 13-methyl-3-oxo-tetra-decanoyl-ACP + acyl carrier protein + carbon dioxide | cytosol | - | (g.242544.CDS.381 or g.242544.CDS.3067) and g.242544.CDS.1769 | -
3OAR13M14: 13-methyl-3-oxo-tetra-decanoyl-ACPNADP+ oxidoreductase | 13-methyl-3-oxo-tetra-decanoyl-ACP + proton + Nicotinamide adenine dinucleotide phosphate - reduced <=> 13-methyl-3-hydroxy-tetra-decanoyl-ACP + Nicotinamide adenine dinucleotide phosphate | cytosol | - | g.242544.CDS.3189 or g.242544.CDS.2005 or g.242544.CDS.2710 or g.242544.CDS.1345 or g.242544.CDS.2953 or g.242544.CDS.1169 or g.242544.CDS.818 or g.242544.CDS.2814 or g.242544.CDS.2079 or g.242544.CDS.674 or g.242544.CDS.299 or g.242544.CDS.4277 or g.242544.CDS.111 or g.242544.CDS.3292 or g.242544.CDS.184 or g.242544.CDS.639 or g.242544.CDS.3954 | -
3HAD13M14: 13-methyl-3-hydroxy-tetra-decanoyl-ACP hydro-lyase | 13-methyl-3-hydroxy-tetra-decanoyl-ACP => 13-methyl-trans-tetra-dec-2-enoyl-ACP + Water | cytosol | - | unknown gene | -
EAR13M14: 13mtmrs2eACP[c][e]:nad[c]P+ oxidoreductase (A-specific) | 13-methyl-trans-tetra-dec-2-enoyl-ACP + proton + Nicotinamide adenine dinucleotide phosphate - reduced => 13-methyl-tetra-decanoyl-ACP + Nicotinamide adenine dinucleotide phosphate | cytosol | - | g.242544.CDS.445 | -
3OAS13M14: 13-methyl-tetra-decanoyl-ACPmalonyl-[acyl-carrier-protein] C-acyltransferase (decarboxylating) | 13-methyl-tetra-decanoyl-ACP + proton + Malonyl-[acyl-carrier protein] => 15-methyl-3-oxo-hexa-decanoyl-ACP + acyl carrier protein + carbon dioxide | cytosol | - | g.242544.CDS.1769 and (g.242544.CDS.381 or g.242544.CDS.3067) | -
3OAR15M16: 15-methyl-3-oxo-hexa-decanoyl-ACPNADP+ oxidoreductase | 15-methyl-3-oxo-hexa-decanoyl-ACP + proton + Nicotinamide adenine dinucleotide phosphate - reduced <=> 15-methyl-3-hydroxy-hexa-decanoyl-ACP + Nicotinamide adenine dinucleotide phosphate | cytosol | - | g.242544.CDS.2079 or g.242544.CDS.674 or g.242544.CDS.1169 or g.242544.CDS.818 or g.242544.CDS.2814 or g.242544.CDS.1345 or g.242544.CDS.2953 or g.242544.CDS.2005 or g.242544.CDS.2710 or g.242544.CDS.3189 or g.242544.CDS.3954 or g.242544.CDS.184 or g.242544.CDS.639 or g.242544.CDS.3292 or g.242544.CDS.111 or g.242544.CDS.4277 or g.242544.CDS.299 | -
3HAD15M16: 15-methyl-3-hydroxy-hexa-decanoyl-ACP hydro-lyase | 15-methyl-3-hydroxy-hexa-decanoyl-ACP => 15-methyl-trans-hexa-dec-2-enoyl-ACP + Water | cytosol | - | unknown gene | -
EAR15M16: 15mtpalm2eACP[c][e]:nad[c]P+ oxidoreductase (A-specific) | 15-methyl-trans-hexa-dec-2-enoyl-ACP + proton + Nicotinamide adenine dinucleotide phosphate - reduced => 15-methyl-hexa-decanoyl-ACP + Nicotinamide adenine dinucleotide phosphate | cytosol | - | g.242544.CDS.445 | -
EAR15M16x: 15-methyl-trans-hexa-dec-2-enoyl-ACPNAD+ oxidoreductase (A-specific) | 15-methyl-trans-hexa-dec-2-enoyl-ACP + proton + Nicotinamide adenine dinucleotide - reduced => 15-methyl-hexa-decanoyl-ACP + Nicotinamide adenine dinucleotide | cytosol | - | g.242544.CDS.2582 or g.242544.CDS.2825 | -
EAR13M14x: 13-methyl-trans-tetra-dec-2-enoyl-ACPNAD+ oxidoreductase (A-specific) | 13-methyl-trans-tetra-dec-2-enoyl-ACP + proton + Nicotinamide adenine dinucleotide - reduced => 13-methyl-tetra-decanoyl-ACP + Nicotinamide adenine dinucleotide | cytosol | - | g.242544.CDS.2582 or g.242544.CDS.2825 | -
3OAS121: 3-oxoacyl-[acyl-carrier-protein] synthase (n-C12:1) | cis-dec-3-enoyl-[acyl-carrier protein] (n-C10:1) + proton + Malonyl-[acyl-carrier protein] => 3-oxo-cis-dodec-5-enoyl-[acyl-carrier protein] + acyl carrier protein + carbon dioxide | cytosol | 2.3.1.41 | - | -
3OAS12M13: 12-methyl-tridecanoyl-ACPmalonyl-[acyl-carrier-protein] C-acyltransferase (decarboxylating) | 12-methyl-tridecanoyl-ACP + proton + Malonyl-[acyl-carrier protein] => 14-methyl-3-oxo-pentadecanoyl-ACP + acyl carrier protein + carbon dioxide | cytosol | - | (g.242544.CDS.3067 or g.242544.CDS.381) and g.242544.CDS.1769 | -
3OAR14M15: 14-methyl-3-oxo-pentadecanoyl-ACPNADP+ oxidoreductase | 14-methyl-3-oxo-pentadecanoyl-ACP + proton + Nicotinamide adenine dinucleotide phosphate - reduced <=> 14-methyl-3-hydroxy-pentadecanoyl-ACP + Nicotinamide adenine dinucleotide phosphate | cytosol | - | g.242544.CDS.3189 or g.242544.CDS.1345 or g.242544.CDS.2953 or g.242544.CDS.2005 or g.242544.CDS.2710 or g.242544.CDS.818 or g.242544.CDS.1169 or g.242544.CDS.2814 or g.242544.CDS.674 or g.242544.CDS.2079 or g.242544.CDS.4277 or g.242544.CDS.299 or g.242544.CDS.3292 or g.242544.CDS.111 or g.242544.CDS.3954 or g.242544.CDS.184 or g.242544.CDS.639 | -
3OAS141: 3-oxoacyl-[acyl-carrier-protein] synthase (n-C14:1) | cis-dodec-5-enoyl-[acyl-carrier protein] (n-C12:1) + proton + Malonyl-[acyl-carrier protein] => 3-oxo-cis-myristol-7-eoyl-[acyl-carrier protein] + acyl carrier protein + carbon dioxide | cytosol | 2.3.1.41 | - | -
3OAS160: 3-oxoacyl-[acyl-carrier-protein] synthase (n-C16:0) | proton + Malonyl-[acyl-carrier protein] + Myristoyl-ACP (n-C14:0ACP) => 3-Oxohexadecanoyl-[acyl-carrier protein] + acyl carrier protein + carbon dioxide | cytosol | 2.3.1.86 | g.242544.CDS.1769 and (g.242544.CDS.381 or g.242544.CDS.3067) | -
3OAR160: 3-oxoacyl-[acyl-carrier-protein] reductase (n-C16:0) | 3-Oxohexadecanoyl-[acyl-carrier protein] + proton + Nicotinamide adenine dinucleotide phosphate - reduced <=> R-3-hydroxypalmitoyl-[acyl-carrier protein] + Nicotinamide adenine dinucleotide phosphate | cytosol | 1.1.1.100, 2.3.1.-, 2.3.1.85 | g.242544.CDS.674 or g.242544.CDS.2079 or g.242544.CDS.1169 or g.242544.CDS.818 or g.242544.CDS.2814 or g.242544.CDS.2005 or g.242544.CDS.2710 or g.242544.CDS.1345 or g.242544.CDS.2953 or g.242544.CDS.3189 or g.242544.CDS.184 or g.242544.CDS.639 or g.242544.CDS.3954 or g.242544.CDS.111 or g.242544.CDS.3292 or g.242544.CDS.299 or g.242544.CDS.4277 | -
3OAS161: 3-oxoacyl-[acyl-carrier-protein] synthase (n-C16:1) | proton + Malonyl-[acyl-carrier protein] + cis-tetradec-7-enoyl-[acyl-carrier protein] (n-C14:1) => 3-oxo-cis-palm-9-eoyl-[acyl-carrier protein] + acyl carrier protein + carbon dioxide | cytosol | 2.3.1.41 | - | -
3OAS180: 3-oxoacyl-[acyl-carrier-protein] synthase (n-C18:0) | proton + Malonyl-[acyl-carrier protein] + Palmitoyl-ACP (n-C16:0ACP) => 3-Oxooctadecanoyl-[acyl-carrier protein] + acyl carrier protein + carbon dioxide | cytosol | 2.3.1.41 | (g.242544.CDS.3067 or g.242544.CDS.381) and g.242544.CDS.1769 | -
3OAR180: 3-oxoacyl-[acyl-carrier-protein] reductase (n-C18:0) | 3-Oxooctadecanoyl-[acyl-carrier protein] + proton + Nicotinamide adenine dinucleotide phosphate - reduced <=> (R)-3-Hydroxyoctadecanoyl-[acyl-carrier protein] + Nicotinamide adenine dinucleotide phosphate | cytosol | 1.1.1.100 | g.242544.CDS.3954 or g.242544.CDS.184 or g.242544.CDS.639 or g.242544.CDS.3292 or g.242544.CDS.111 or g.242544.CDS.4277 or g.242544.CDS.299 or g.242544.CDS.2079 or g.242544.CDS.674 or g.242544.CDS.818 or g.242544.CDS.1169 or g.242544.CDS.2814 or g.242544.CDS.1345 or g.242544.CDS.2953 or g.242544.CDS.2710 or g.242544.CDS.2005 or g.242544.CDS.3189 | -
3OAS181: 3-oxoacyl-[acyl-carrier-protein] synthase (n-C18:1) | proton + cis-hexadec-9-enoyl-[acyl-carrier protein] (n-C16:1) + Malonyl-[acyl-carrier protein] => 3-oxo-cis-vacc-11-enoyl-[acyl-carrier protein] + acyl carrier protein + carbon dioxide | cytosol | 2.3.1.179 | - | -
3OAS2M3: 2-methylpropionyl-ACPmalonyl-[acyl-carrier-protein] C-acyltransferase (decarboxylating) | 2-methylpropionyl-ACP,isobutyryl-ACP + proton + Malonyl-[acyl-carrier protein] => 4-methyl-3-oxo-pentanoyl-ACP + acyl carrier protein + carbon dioxide | cytosol | - | g.242544.CDS.1769 and (g.242544.CDS.381 or g.242544.CDS.3067) | -
3OAR4M5: 4-methyl-3-oxo-pentanoyl-ACPNADP+ oxidoreductase | 4-methyl-3-oxo-pentanoyl-ACP + proton + Nicotinamide adenine dinucleotide phosphate - reduced <=> 4-methyl-3-hydroxy-pentanoyl-ACP + Nicotinamide adenine dinucleotide phosphate | cytosol | - | g.242544.CDS.639 or g.242544.CDS.184 or g.242544.CDS.3954 or g.242544.CDS.111 or g.242544.CDS.3292 or g.242544.CDS.299 or g.242544.CDS.4277 or g.242544.CDS.674 or g.242544.CDS.2079 or g.242544.CDS.2814 or g.242544.CDS.818 or g.242544.CDS.1169 or g.242544.CDS.2710 or g.242544.CDS.2005 or g.242544.CDS.2953 or g.242544.CDS.1345 or g.242544.CDS.3189 | -
3OAS3M4: 3-methylbutanoyl-ACPmalonyl-[acyl-carrier-protein] C-acyltransferase (decarboxylating) | 3-methylbutanoyl-ACP,isovaleryl-ACP + proton + Malonyl-[acyl-carrier protein] => 5-methyl-3-oxo-hexanoyl-ACP + acyl carrier protein + carbon dioxide | cytosol | - | (g.242544.CDS.381 or g.242544.CDS.3067) and g.242544.CDS.1769 | -
3OAR5M6: 5-methyl-3-oxo-hexanoyl-ACPNADP+ oxidoreductase | 5-methyl-3-oxo-hexanoyl-ACP + proton + Nicotinamide adenine dinucleotide phosphate - reduced <=> 5-methyl-3-hydroxy-hexanoyl-ACP + Nicotinamide adenine dinucleotide phosphate | cytosol | - | g.242544.CDS.3189 or g.242544.CDS.2953 or g.242544.CDS.1345 or g.242544.CDS.2005 or g.242544.CDS.2710 or g.242544.CDS.2814 or g.242544.CDS.818 or g.242544.CDS.1169 or g.242544.CDS.2079 or g.242544.CDS.674 or g.242544.CDS.4277 or g.242544.CDS.299 or g.242544.CDS.3292 or g.242544.CDS.111 or g.242544.CDS.3954 or g.242544.CDS.639 or g.242544.CDS.184 | -
3HAD5M6: 5-methyl-3-hydroxy-hexanoyl-ACP hydro-lyase | 5-methyl-3-hydroxy-hexanoyl-ACP => 5-methyl-trans-hex-2-enoyl-ACP + Water | cytosol | - | unknown gene | -
EAR5M6: 5mthex2eACP[c][e]:nad[c]P+ oxidoreductase (A-specific) | 5-methyl-trans-hex-2-enoyl-ACP + proton + Nicotinamide adenine dinucleotide phosphate - reduced => 5-methyl-hexanoyl-ACP + Nicotinamide adenine dinucleotide phosphate | cytosol | - | g.242544.CDS.445 | -
3OAS5M6: 5-methyl-hexanoyl-ACPmalonyl-[acyl-carrier-protein] C-acyltransferase (decarboxylating) | 5-methyl-hexanoyl-ACP + proton + Malonyl-[acyl-carrier protein] => 7-methyl-3-oxo-octanoyl-ACP + acyl carrier protein + carbon dioxide | cytosol | - | (g.242544.CDS.3067 or g.242544.CDS.381) and g.242544.CDS.1769 | -
3OAR7M8: 7-methyl-3-oxo-octanoyl-ACPNADP+ oxidoreductase | 7-methyl-3-oxo-octanoyl-ACP + proton + Nicotinamide adenine dinucleotide phosphate - reduced <=> 7-methyl-3-hydroxy-octanoyl-ACP + Nicotinamide adenine dinucleotide phosphate | cytosol | - | g.242544.CDS.3954 or g.242544.CDS.639 or g.242544.CDS.184 or g.242544.CDS.3292 or g.242544.CDS.111 or g.242544.CDS.4277 or g.242544.CDS.299 or g.242544.CDS.2079 or g.242544.CDS.674 or g.242544.CDS.2814 or g.242544.CDS.818 or g.242544.CDS.1169 or g.242544.CDS.2953 or g.242544.CDS.1345 or g.242544.CDS.2710 or g.242544.CDS.2005 or g.242544.CDS.3189 | -
3HAD7M8: 7-methyl-3-hydroxy-octanoyl-ACP hydro-lyase | 7-methyl-3-hydroxy-octanoyl-ACP => 7-methyl-trans-oct-2-enoyl-ACP + Water | cytosol | - | unknown gene | -
EAR7M8: 7mtoct2eACP[c][e]:nad[c]P+ oxidoreductase (A-specific) | 7-methyl-trans-oct-2-enoyl-ACP + proton + Nicotinamide adenine dinucleotide phosphate - reduced => 7-methyl-octanoyl-ACP + Nicotinamide adenine dinucleotide phosphate | cytosol | - | g.242544.CDS.445 | -
3OAS7M8: 7-methyl-octanoyl-ACPmalonyl-[acyl-carrier-protein] C-acyltransferase (decarboxylating) | 7-methyl-octanoyl-ACP + proton + Malonyl-[acyl-carrier protein] => 9-methyl-3-oxo-decanoyl-ACP + acyl carrier protein + carbon dioxide | cytosol | - | g.242544.CDS.1769 and (g.242544.CDS.3067 or g.242544.CDS.381) | -
3OAR9M10: 9-methyl-3-oxo-decanoyl-ACPNADP+ oxidoreductase | 9-methyl-3-oxo-decanoyl-ACP + proton + Nicotinamide adenine dinucleotide phosphate - reduced <=> 9-methyl-3-hydroxy-decanoyl-ACP + Nicotinamide adenine dinucleotide phosphate | cytosol | - | g.242544.CDS.4277 or g.242544.CDS.299 or g.242544.CDS.3292 or g.242544.CDS.111 or g.242544.CDS.3954 or g.242544.CDS.639 or g.242544.CDS.184 or g.242544.CDS.3189 or g.242544.CDS.2953 or g.242544.CDS.1345 or g.242544.CDS.2005 or g.242544.CDS.2710 or g.242544.CDS.2814 or g.242544.CDS.818 or g.242544.CDS.1169 or g.242544.CDS.2079 or g.242544.CDS.674 | -
3HAD9M10: 9-methyl-3-hydroxy-decanoyl-ACP hydro-lyase | 9-methyl-3-hydroxy-decanoyl-ACP => 9-methyl-trans-dec-2-enoyl-ACP + Water | cytosol | - | unknown gene | -
EAR9M10: 9mtdec2eACP[c][e]:nad[c]P+ oxidoreductase (A-specific | 9-methyl-trans-dec-2-enoyl-ACP + proton + Nicotinamide adenine dinucleotide phosphate - reduced => 9-methyl-decanoyl-ACP + Nicotinamide adenine dinucleotide phosphate | cytosol | - | g.242544.CDS.445 | -
3OAS9M10: 9-methyl-decanoyl-ACPmalonyl-[acyl-carrier-protein] C-acyltransferase (decarboxylating) | 9-methyl-decanoyl-ACP + proton + Malonyl-[acyl-carrier protein] => 11-methyl-3-oxo-dodecanoyl-ACP + acyl carrier protein + carbon dioxide | cytosol | - | g.242544.CDS.1769 and (g.242544.CDS.3067 or g.242544.CDS.381) | -
3OAR11M12: 11-methyl-3-oxo-dodecanoyl-ACPNADP+ oxidoreductase | 11-methyl-3-oxo-dodecanoyl-ACP + proton + Nicotinamide adenine dinucleotide phosphate - reduced <=> 11-methyl-3-hydroxy-dodecanoyl-ACP + Nicotinamide adenine dinucleotide phosphate | cytosol | - | g.242544.CDS.674 or g.242544.CDS.2079 or g.242544.CDS.1169 or g.242544.CDS.818 or g.242544.CDS.2814 or g.242544.CDS.1345 or g.242544.CDS.2953 or g.242544.CDS.2710 or g.242544.CDS.2005 or g.242544.CDS.3189 or g.242544.CDS.3954 or g.242544.CDS.184 or g.242544.CDS.639 or g.242544.CDS.3292 or g.242544.CDS.111 or g.242544.CDS.4277 or g.242544.CDS.299 | -
3HAD11M12: 11-methyl-3-hydroxy-dodecanoyl-ACP hydro-lyase | 11-methyl-3-hydroxy-dodecanoyl-ACP => 11-methyl-trans-dodec-2-enoyl-ACP + Water | cytosol | - | unknown gene | -
EAR11M12: 11mtddec2eACP[c][e]:nad[c]P+ oxidoreductase (A-specific) | 11-methyl-trans-dodec-2-enoyl-ACP + proton + Nicotinamide adenine dinucleotide phosphate - reduced => 11-methyl-dodecanoyl-ACP + Nicotinamide adenine dinucleotide phosphate | cytosol | - | g.242544.CDS.445 | -
EAR11M12x: 11-methyl-trans-dodec-2-enoyl-ACPNAD+ oxidoreductase (A-specific) | 11-methyl-trans-dodec-2-enoyl-ACP + proton + Nicotinamide adenine dinucleotide - reduced => 11-methyl-dodecanoyl-ACP + Nicotinamide adenine dinucleotide | cytosol | - | g.242544.CDS.2582 or g.242544.CDS.2825 | -
EAR9M10x: 9-methyl-trans-dec-2-enoyl-ACPNAD+ oxidoreductase (A-specific) | 9-methyl-trans-dec-2-enoyl-ACP + proton + Nicotinamide adenine dinucleotide - reduced => 9-methyl-decanoyl-ACP + Nicotinamide adenine dinucleotide | cytosol | - | g.242544.CDS.2582 or g.242544.CDS.2825 | -
EAR7M8x: 7-methyl-trans-oct-2-enoyl-ACPNAD+ oxidoreductase (A-specific) | 7-methyl-trans-oct-2-enoyl-ACP + proton + Nicotinamide adenine dinucleotide - reduced => 7-methyl-octanoyl-ACP + Nicotinamide adenine dinucleotide | cytosol | - | g.242544.CDS.2582 or g.242544.CDS.2825 | -
EAR5M6x: 5-methyl-trans-hex-2-enoyl-ACPNAD+ oxidoreductase (A-specific) | 5-methyl-trans-hex-2-enoyl-ACP + proton + Nicotinamide adenine dinucleotide - reduced => 5-methyl-hexanoyl-ACP + Nicotinamide adenine dinucleotide | cytosol | - | g.242544.CDS.2825 or g.242544.CDS.2582 | -
3OAS4M3O6: 4-methyl-3-oxo-hexanoyl-ACPmalonyl-[acyl-carrier-protein] C-acyltransferase (decarboxylating) | 2-methylbutanoyl-ACP,2-methylbutyryl-ACP + proton + Malonyl-[acyl-carrier protein] => 4-methyl-3-oxo-hexanoyl-ACP + acyl carrier protein + carbon dioxide | cytosol | - | (g.242544.CDS.381 or g.242544.CDS.3067) and g.242544.CDS.1769 | -
3OAR4M6: 4-methyl-3-oxo-hexanoyl-ACPNADP+ oxidoreductase | 4-methyl-3-oxo-hexanoyl-ACP + proton + Nicotinamide adenine dinucleotide phosphate - reduced <=> 4-methyl-3-hydroxy-hexanoyl-ACP + Nicotinamide adenine dinucleotide phosphate | cytosol | - | g.242544.CDS.2953 or g.242544.CDS.1345 or g.242544.CDS.2710 or g.242544.CDS.2005 or g.242544.CDS.3189 or g.242544.CDS.674 or g.242544.CDS.2079 or g.242544.CDS.2814 or g.242544.CDS.1169 or g.242544.CDS.818 or g.242544.CDS.3292 or g.242544.CDS.111 or g.242544.CDS.4277 or g.242544.CDS.299 or g.242544.CDS.3954 or g.242544.CDS.639 or g.242544.CDS.184 | -
3HAD4M6: 4-methyl-3-hydroxy-hexanoyl-ACP hydro-lyase | 4-methyl-3-hydroxy-hexanoyl-ACP => 4-methyl-trans-hex-2-enoyl-ACP + Water | cytosol | - | unknown gene | -
EAR4M6: 4mthex2eACP[c][e]:nad[c]P+ oxidoreductase (A-specific) | 4-methyl-trans-hex-2-enoyl-ACP + proton + Nicotinamide adenine dinucleotide phosphate - reduced => 4-methyl-hexanoyl-ACP + Nicotinamide adenine dinucleotide phosphate | cytosol | - | g.242544.CDS.445 | -
3OAS4M6: 4-methyl-hexanoyl-ACPmalonyl-[acyl-carrier-protein] C-acyltransferase (decarboxylating) | 4-methyl-hexanoyl-ACP + proton + Malonyl-[acyl-carrier protein] => 6-methyl-3-oxo-octanoyl-ACP + acyl carrier protein + carbon dioxide | cytosol | - | g.242544.CDS.1769 and (g.242544.CDS.3067 or g.242544.CDS.381) | -
3OAR6M8: 6-methyl-3-oxo-octanoyl-ACPNADP+ oxidoreductase | 6-methyl-3-oxo-octanoyl-ACP + proton + Nicotinamide adenine dinucleotide phosphate - reduced <=> 6-methyl-3-hydroxy-octanoyl-ACP + Nicotinamide adenine dinucleotide phosphate | cytosol | - | g.242544.CDS.299 or g.242544.CDS.4277 or g.242544.CDS.111 or g.242544.CDS.3292 or g.242544.CDS.184 or g.242544.CDS.639 or g.242544.CDS.3954 or g.242544.CDS.3189 or g.242544.CDS.2710 or g.242544.CDS.2005 or g.242544.CDS.1345 or g.242544.CDS.2953 or g.242544.CDS.1169 or g.242544.CDS.818 or g.242544.CDS.2814 or g.242544.CDS.2079 or g.242544.CDS.674 | -
3HAD6M8: 6-methyl-3-hydroxy-octanoyl-ACP hydro-lyase | 6-methyl-3-hydroxy-octanoyl-ACP => 6-methyl-trans-oct-2-enoyl-ACP + Water | cytosol | - | unknown gene | -
EAR6M8: 6mtoct2eACP[c][e]:nad[c]P+ oxidoreductase (A-specific) | 6-methyl-trans-oct-2-enoyl-ACP + proton + Nicotinamide adenine dinucleotide phosphate - reduced => 6-methyl-octanoyl-ACP + Nicotinamide adenine dinucleotide phosphate | cytosol | - | g.242544.CDS.445 | -
3OAS6M8: 6-methyl-octanoyl-ACPmalonyl-[acyl-carrier-protein] C-acyltransferase (decarboxylating) | 6-methyl-octanoyl-ACP + proton + Malonyl-[acyl-carrier protein] => 8-methyl-3-oxo-decanoyl-ACP + acyl carrier protein + carbon dioxide | cytosol | - | (g.242544.CDS.381 or g.242544.CDS.3067) and g.242544.CDS.1769 | -
3OAR8M10: 8-methyl-3-oxo-decanoyl-ACPNADP+ oxidoreductase | 8-methyl-3-oxo-decanoyl-ACP + proton + Nicotinamide adenine dinucleotide phosphate - reduced <=> 8-methyl-3-hydroxy-decanoyl-ACP + Nicotinamide adenine dinucleotide phosphate | cytosol | - | g.242544.CDS.3189 or g.242544.CDS.2710 or g.242544.CDS.2005 or g.242544.CDS.1345 or g.242544.CDS.2953 or g.242544.CDS.1169 or g.242544.CDS.818 or g.242544.CDS.2814 or g.242544.CDS.674 or g.242544.CDS.2079 or g.242544.CDS.299 or g.242544.CDS.4277 or g.242544.CDS.111 or g.242544.CDS.3292 or g.242544.CDS.184 or g.242544.CDS.639 or g.242544.CDS.3954 | -